A KEGG organism pathway
Organism: Rhizobium sp. K102 (Prokaryotes > Bacteria > Alphaproteobacteria > Rhizobium)
The steps and any description are KEGG's general ones. This genome's genes are matched to them by orthology.
Only part of this genome's gene assignments is listed here.

## Reactions
GDP-mannose => GDP-4-dehydro-6-deoxy-D-mannose. GDP-mannose <=> GDP-4-dehydro-6-deoxy-D-mannose + H2O (R00888, EC 4.2.1.47). Catalysed by GDPmannose 4,6-dehydratase: gmd (MHI61_02090), gmd (MHI61_19730).
D-Fructose 1,6-bisphosphate <=> D-Glyceraldehyde 3-phosphate. D-Fructose 1,6-bisphosphate <=> Glycerone phosphate + D-Glyceraldehyde 3-phosphate (R01068, EC 4.1.2.13). Catalysed by fructose-bisphosphate aldolase, class II: fba (MHI61_30715).
D-Glyceraldehyde 3-phosphate <=> Glycerone phosphate (R01015, EC 5.3.1.1). Catalysed by triosephosphate isomerase (TIM): tpiA (MHI61_12630).
D-Fructose 1-phosphate <=> Glycerone phosphate + D-Glyceraldehyde (R02568, EC 4.1.2.13). Catalysed by fructose-bisphosphate aldolase, class II: fba.
L-Rhamnose <=> L-Rhamnulose (R02437, EC 5.3.1.14). Catalysed by L-rhamnose isomerase / sugar isomerase: rhaI (MHI61_04010).
D-Sorbitol <=> D-Fructose. D-Sorbitol + NAD+ <=> D-Fructose + NADH + H+ (R00875, EC 1.1.1.14, 1.1.1.-). Catalysed by L-iditol 2-dehydrogenase: MHI61_01960; galactitol 2-dehydrogenase / sorbitol dehydrogenase: MHI61_08600.

Name of this pathway: Fructose and mannose metabolism - Rhizobium sp. K102
KEGG pathway rhik00051
Class: Metabolism > Carbohydrate metabolism
